Phenylalanine, tyrosine and tryptophan biosynthesis in Homo sapiens
Subsystem of blankName (saracardoso/Metabolic_Models), a genome-scale metabolic model of Homo sapiens. It holds 106 reactions and 109 genes.

1. MAR03940, EC 1.14.16.1
   O2 + phenylalanine + tetrahydrobiopterin => dihydrobiopterin + H2O + tyrosine  (cytosol)
   Genes: PAH
   Evidence: PMID 3298976, 4074362 Closed in the default model.

2. MAR06728, EC 1.14.16.2
   O2 + tetrahydrobiopterin + tyrosine => dihydrobiopterin + H2O + L-dopa  (cytosol)
   Genes: TH Closed in the default model.

3. MAR06730, EC 2.1.1.6
   L-dopa + SAM => 3-O-methyldopa + H+ + SAH  (cytosol)
   Genes: COMT or LRRC51 or TOMT
   Evidence: PMID 12075857

4. MAR06731, EC 4.1.1.28
   H+ + L-dopa => CO2 + dopamine  (cytosol)
   Genes: DDC

5. MAR06734
   H2O + salsolinol <=> acetaldehyde + dopamine  (cytosol)
   Evidence: PMID 8891913, 10556560, 8891913, 10556560, 8891913, 10556560

6. MAR06765
   3-methoxytyramine + acetaldehyde => H2O + N-methylsalsolinol  (cytosol)
   Evidence: PMID 8891913, 10556560, 8891913, 8891913, 10556560, 10556560 Closed in the default model.

7. MAR06741, EC 1.14.17.1
   ascorbate + dopamine + O2 => dehydroascorbic acid + H2O + noradrenaline  (cytosol)
   Genes: DBH

8. MAR06742
   4,6,7-trihydroxy-1,2,3,4-tetrahydroisoquinoline + H2O <=> formaldehyde + noradrenaline  (cytosol)
   Evidence: PMID 8891913

9. MAR06807
   6,7-dihydroxy-1,2,3,4-tetrahydroisoquinoline + H2O <=> dopamine + formaldehyde  (cytosol)
   Evidence: PMID 8891913

10. MAR06758, EC 1.4.3.4, 1.4.3.6, 1.4.3.21, 1.4.3.22
   dopamine + H2O + O2 => 3,4-dihydroxyphenylacetaldehyde + H+ + H2O2 + NH3  (cytosol)
   Genes: AOC1 or MAOB or AOC3 or AOC2 or MAOA

11. MAR06760, EC 1.2.1.5
   3,4-dihydroxyphenylacetaldehyde + H2O + NAD+ => 3,4-dihydroxyphenylacetate + 2 H+ + NADH  (cytosol)
   Genes: ALDH3B1 or ALDH3A1 or ALDH3B2 or ALDH1A3 Closed in the default model.

12. MAR06762, EC 2.1.1.6
   3,4-dihydroxyphenylacetate + SAM => H+ + homovanillate + SAH  (cytosol)
   Genes: COMT or LRRC51 or TOMT

13. MAR06761, EC 1.2.1.5
   3,4-dihydroxyphenylacetaldehyde + H2O + NADP+ => 3,4-dihydroxyphenylacetate + 2 H+ + NADPH  (cytosol)
   Genes: ALDH3B1 or ALDH3A1 or ALDH3B2 or ALDH1A3

14. MAR06763, EC 2.1.1.6
   dopamine + SAM => 3-methoxytyramine + H+ + SAH  (cytosol)
   Genes: COMT or LRRC51 or TOMT

15. MAR06764, EC 1.4.3.4
   3-methoxytyramine + H2O + O2 => 3-methoxy-4-hydroxyphenylacetaldehyde + H+ + H2O2 + NH3  (cytosol)
   Genes: MAOB or MAOA Closed in the default model.

16. MAR06766, EC 1.2.1.5
   3-methoxy-4-hydroxyphenylacetaldehyde + H2O + NAD+ => 2 H+ + homovanillate + NADH  (cytosol)
   Genes: ALDH3B1 or ALDH3A1 or ALDH3B2 or ALDH1A3
   Evidence: PMID 17379813, 18621017 Closed in the default model.

17. MAR06767, EC 1.2.1.5
   3-methoxy-4-hydroxyphenylacetaldehyde + H2O + NADP+ => 2 H+ + homovanillate + NADPH  (cytosol)
   Genes: ALDH3B1 or ALDH3A1 or ALDH3B2 or ALDH1A3
   Evidence: PMID 1898068 Closed in the default model.

18. MAR06808, EC 1.11.1.7
   dopamine + H2O2 => dopamine-O-quinone + 2 H2O  (cytosol)
   Genes: PRDX6 or EPX or PXDN or PXDNL or LPO
   Evidence: PMID 9164836 Closed in the default model.

19. MAR06813, EC 1.11.1.7, 1.11.1.8, 1.11.2.2
   dopamine-O-quinone + H2O2 => dopaminochrome + H+ + 2 H2O  (cytosol)
   Genes: MPO or TPO or PRDX6 or EPX or LPO Closed in the default model.

20. MAR06817, EC 1.6.5.5
   dopaminochrome + H+ + NADPH <=> leukoaminochrome + NADP+  (cytosol)
   Genes: CRYZ
   Evidence: PMID 9164836

21. MAR06743, EC 2.1.1.28
   noradrenaline + SAM => adrenaline + H+ + SAH  (cytosol)
   Genes: PNMT

22. MAR06745, EC 1.4.3.4
   adrenaline + H2O + O2 => 3,4-dihydroxymandelaldehyde + H2O2 + methylamine  (cytosol)
   Genes: MAOB or MAOA

23. MAR06753, EC 1.2.1.5
   3,4-dihydroxymandelaldehyde + H2O + NAD+ => 3,4-dihydroxymandelate + 2 H+ + NADH  (cytosol)
   Genes: ALDH3B1 or ALDH3A1 or ALDH3B2 or ALDH1A3
   Evidence: PMID 10424772, 11958479, 3466164 Closed in the default model.

24. MAR06755, EC 2.1.1.6
   3,4-dihydroxymandelate + SAM => H+ + SAH + vanillylmandelate  (cytosol)
   Genes: COMT or LRRC51 or TOMT Closed in the default model.

25. MAR06754, EC 1.2.1.5
   3,4-dihydroxymandelaldehyde + H2O + NADP+ => 3,4-dihydroxymandelate + 2 H+ + NADPH  (cytosol)
   Genes: ALDH3B1 or ALDH3A1 or ALDH3B2 or ALDH1A3
   Evidence: PMID 11790142, 12604221

26. MAR06756, EC 1.1.1.1
   3,4-dihydroxymandelaldehyde + H+ + NADH <=> 3,4-dihydroxyphenylethyleneglycol + NAD+  (cytosol)
   Genes: ADHFE1 or ADH6 or ADH1A or ADH7 or ADH1B or ADH5 or ADH4 or ADH1C

27. MAR06746, EC 2.1.1.6
   adrenaline + SAM => H+ + L-metanephrine + SAH  (cytosol)
   Genes: COMT or LRRC51 or TOMT

28. MAR06747, EC 1.4.3.4
   H2O + L-metanephrine + O2 => 3-methoxy-4-hydroxyphenylglycolaldehyde + H2O2 + methylamine  (cytosol)
   Genes: MAOB or MAOA Closed in the default model.

29. MAR06748, EC 1.2.1.5
   3-methoxy-4-hydroxyphenylglycolaldehyde + H2O + NAD+ => 2 H+ + NADH + vanillylmandelate  (cytosol)
   Genes: ALDH3B1 or ALDH3A1 or ALDH3B2 or ALDH1A3
   Evidence: PMID 17379813, 18621017 Closed in the default model.

30. MAR06749, EC 1.2.1.5
   3-methoxy-4-hydroxyphenylglycolaldehyde + H2O + NADP+ => 2 H+ + NADPH + vanillylmandelate  (cytosol)
   Genes: ALDH3B1 or ALDH3A1 or ALDH3B2 or ALDH1A3
   Evidence: PMID 17379813, 18621017

31. MAR06750, EC 2.1.1.6
   noradrenaline + SAM => H+ + normetanephrine + SAH  (cytosol)
   Genes: COMT or LRRC51 or TOMT

32. MAR06751, EC 1.4.3.4
   H2O + normetanephrine + O2 => 3-methoxy-4-hydroxyphenylglycolaldehyde + H+ + H2O2 + NH3  (cytosol)
   Genes: MAOB or MAOA

33. MAR06752, EC 1.4.3.4
   H2O + noradrenaline + O2 => 3,4-dihydroxymandelaldehyde + H+ + H2O2 + NH3  (cytosol)
   Genes: MAOB or MAOA

34. MAR06729, EC 1.14.18.1
   2 H+ + O2 + tyrosine => H2O + L-dopa  (cytosol)
   Genes: TYR Closed in the default model.

35. MAR06768, EC 2.6.1.1, 2.6.1.5, 2.6.1.57
   AKG + tyrosine => 4-hydroxyphenylpyruvate + glutamate  (cytosol)
   Genes: GOT1 or GOT2 or TAT
   Evidence: PMID 15865, 3207426, 4396841, 7719646, 7999802

36. MAR06772, EC 1.13.11.27
   4-hydroxyphenylpyruvate + O2 => CO2 + homogentisate  (cytosol)
   Genes: HPD
   Evidence: PMID 2014797, 3037254, 4627454

37. MAR06774, EC 1.13.11.5
   homogentisate + O2 => 4-maleylacetoacetate + H+  (cytosol)
   Genes: HGD
   Evidence: PMID 7705358, 9244427

38. MAR06776, EC 5.2.1.2
   4-maleylacetoacetate => fumarylacetoacetate  (cytosol)
   Genes: GSTZ1 Closed in the default model.

39. MAR06778, EC 3.7.1.2
   fumarylacetoacetate + H2O => acetoacetate + fumarate + H+  (cytosol)
   Genes: FAH
   Evidence: PMID 8364576 Closed in the default model.

40. MAR06782, EC 1.1.1.222, 1.1.1.237
   4-hydroxyphenylpyruvate + H+ + NADH => 4-hydroxyphenyllactate + NAD+  (cytosol) Closed in the default model.

41. MAR06783
   4-hydroxyphenyllactate => 4-coumarate + H2O  (cytosol)

42. MAR06784, EC 6.2.1.12
   4-coumarate + ATP + CoA => 4-coumaroyl-CoA + AMP + PPi  (cytosol)

43. MAR06785
   4-coumaroyl-CoA + CoA + H2O + NAD+ => 4-hydroxybenzoyl-CoA + acetyl-CoA + H+ + NADH  (cytosol)

44. MAR06786, EC 3.1.2.23
   4-hydroxybenzoyl-CoA + H2O => 4-hydroxybenzoate + CoA + H+  (cytosol)

45. MAR04222, EC 2.6.1.7
   4-hydroxy-2-quinolinecarboxylic acid + glutamate + H2O <=> AKG + kynurenine  (cytosol)
   Genes: AADAT or KYAT3 or KYAT1
   Evidence: PMID 10756023, 10756023

46. MAR04244, EC 2.6.1.7
   3-hydroxy-L-kynurenine + AKG => 4-(2-amino-3-hydroxyphenyl)-2,4-dioxobutanoate + glutamate  (cytosol)
   Genes: AADAT or KYAT3 or KYAT1
   Evidence: PMID 1017797 Closed in the default model.

47. MAR04245
   4-(2-amino-3-hydroxyphenyl)-2,4-dioxobutanoate => H2O + xanthurenate  (cytosol)
   Evidence: PMID 18124509, 6027578 Closed in the default model.

48. MAR04246, EC 2.6.1.7
   3-hydroxy-L-kynurenine + AKG <=> glutamate + H2O + xanthurenate  (cytosol)
   Genes: AADAT or KYAT3 or KYAT1
   Evidence: PMID 10559215, 8908429

49. MAR06725, EC 2.6.1.1, 2.6.1.5, 2.6.1.57
   AKG + phenylalanine => glutamate + phenylpyruvate  (cytosol)
   Genes: GOT1 or GOT2 or TAT Closed in the default model.

50. MAR06726, EC 1.13.11.27
   O2 + phenylpyruvate => 2-hydroxyphenylacetate + CO2  (cytosol)
   Genes: HPD

51. MAR04220, EC 1.14.13.9
   3-hydroxy-L-kynurenine + H2O + NADP+ <=> H+ + kynurenine + NADPH + O2  (cytosol)
   Genes: KMO

52. MAR04224, EC 3.7.1.3
   H2O + kynurenine => alanine + anthranilate + H+  (cytosol)
   Genes: KYNU
   Evidence: PMID 12850267, 2243296, 2732805, 377059, 501446, 6027578, 6466295

53. MAR06720
   2 H+ + kynurenine + UDP-glucuronate => 3-hydroxykynurenine-O-beta-D-glucoside + UDP  (cytosol)

54. MAR06721, EC 3.5.4.-
   3-hydroxykynurenine-O-beta-D-glucoside + NADH => 4-(2-amino-3-hydroxyphenyl)-4-oxobutanoic acid-O-glucoside + NAD+ + NH3  (cytosol)
   Evidence: PMID 10409626

55. MAR06770, EC 1.4.3.2
   H2O + O2 + tyrosine => 4-hydroxyphenylpyruvate + H+ + H2O2 + NH3  (cytosol)
   Genes: IL4I1
   Evidence: PMID 15865, 3207426, 4396841, 7719646, 7999802 Closed in the default model.

56. MAR06787, EC 4.1.1.28
   H+ + tyrosine => CO2 + tyramine  (cytosol)
   Genes: DDC

57. MAR06789, EC 1.4.3.4, 1.4.3.21
   H2O + O2 + tyramine => 4-hydroxyphenylacetaldehyde + H+ + H2O2 + NH3  (cytosol)
   Genes: AOC1 or MAOB or AOC3 or AOC2 or MAOA

58. MAR06790, EC 1.2.1.5
   4-hydroxyphenylacetaldehyde + H2O + NAD+ => 4-hydroxyphenylacetate + 2 H+ + NADH  (cytosol)
   Genes: ALDH3B1 or ALDH3A1 or ALDH3B2 or ALDH1A3 Closed in the default model.

59. MAR06791, EC 1.2.1.5
   4-hydroxyphenylacetaldehyde + H2O + NADP+ => 4-hydroxyphenylacetate + 2 H+ + NADPH  (cytosol)
   Genes: ALDH3B1 or ALDH3A1 or ALDH3B2 or ALDH1A3

60. MAR06874, EC 1.14.18.1
   O2 + tyrosine => H2O + L-dopaquinone  (cytosol)
   Genes: TYR Closed in the default model.

61. MAR06876
   2-carboxy-2,3-dihydro-5,6-dihydroxyindole + L-dopaquinone => L-dopa + L-dopachrome  (cytosol)
   Evidence: PMID 11744399 Closed in the default model.

62. MAR06888, EC 5.3.3.12
   L-dopachrome => 5,6-dihydroxyindole-2-carboxylate  (cytosol)
   Genes: DCT Closed in the default model.

63. MAR04214, EC 1.13.11.11, 1.13.11.52
   O2 + tryptophan => L-formylkynurenine  (cytosol)
   Genes: IDO1 or TDO2 or IDO2
   Evidence: PMID 10564724, 446865, 7514170 Closed in the default model.

64. MAR04216, EC 3.5.1.49, 3.5.1.9
   H2O + L-formylkynurenine => formate + H+ + kynurenine  (cytosol)
   Genes: AFMID Closed in the default model.

65. MAR04218, EC 3.7.1.3
   H2O + L-formylkynurenine => alanine + formylanthranilate + H+  (cytosol)
   Genes: KYNU
   Evidence: PMID 11354681, 162555, 17334708, 1772066 Closed in the default model.

66. MAR04219, EC 3.5.1.9
   formylanthranilate + H2O => anthranilate + formate + H+  (cytosol)
   Genes: AFMID
   Evidence: PMID 4140137, 4190298 Closed in the default model.

67. MAR04225, EC 3.7.1.3
   3-hydroxy-L-kynurenine + H2O => 3-hydroxyanthranilate + alanine  (cytosol)
   Genes: KYNU

68. MAR04231, EC 4.1.1.45
   2-amino-3-carboxymuconate semialdehyde + H+ => 2-aminomuconate semialdehyde + CO2  (cytosol)
   Genes: ACMSD
   Evidence: PMID 12140278

69. MAR04232
   2-aminomuconate semialdehyde <=> H+ + H2O + picolinic acid  (cytosol)
   Evidence: PMID 9291104

70. MAR04233, EC 1.2.1.32
   2-aminomuconate semialdehyde + H2O + NAD+ => 2-aminomuconate + 2 H+ + NADH  (cytosol) Closed in the default model.

71. MAR04235, EC 1.5.1.-
   2-aminomuconate + H2O + NADPH => 2-oxoadipate + NADP+ + NH3  (cytosol) Closed in the default model.

72. MAR04242, EC 1.3.8.6
   glutaryl-CoA + H+ + ubiquinone => CO2 + crotonyl-CoA + ubiquinol  (mitochondria)
   Genes: GCDH
   Evidence: PMID 3081514

73. MAR04243, EC 1.3.8.6
   FAD + glutaryl-CoA + H+ => CO2 + crotonyl-CoA + FADH2  (mitochondria)
   Genes: GCDH

74. MAR06707, EC 4.1.1.28
   H+ + tryptophan => CO2 + tryptamine  (cytosol)
   Genes: DDC

75. MAR06713, EC 1.4.3.4, 1.4.3.22
   H2O + O2 + tryptamine => H+ + H2O2 + indole-3-acetaldehyde + NH3  (cytosol)
   Genes: AOC1 or MAOB or MAOA

76. MAR06714, EC 1.2.1.3
   H2O + indole-3-acetaldehyde + NAD+ => 2 H+ + indoleacetate + NADH  (cytosol)
   Genes: ALDH3A2 or ALDH2 or ALDH1B1 or ALDH9A1 or ALDH7A1

77. MAR06716, EC 1.13.11.52
   5-hydroxy-L-tryptophan + O2 => 5-hydroxy-N-formylkynurenine  (cytosol)
   Genes: IDO1 or IDO2

78. MAR06717, EC 3.5.1.9
   5-hydroxy-N-formylkynurenine + H2O => 5-hydroxykynurenine + formate + H+  (cytosol)
   Genes: AFMID

79. MAR06718, EC 4.1.1.28
   5-hydroxykynurenine + H+ => 5-hydroxykynurenamine + CO2  (cytosol)
   Genes: DDC

80. MAR06719, EC 1.4.3.4
   5-hydroxykynurenamine + O2 => 4,6-dihydroxyquinoline + H+ + H2O2 + NH3  (cytosol)
   Genes: MAOB or MAOA

81. MAR06736, EC 2.1.1.6
   salsolinol + SAM => H+ + N-methylsalsolinol + SAH  (cytosol)
   Genes: COMT or LRRC51 or TOMT
   Evidence: PMID 10556560, 8891913, 10556560, 8891913, 10556560, 8891913, 10556560, 8891913 Closed in the default model.

82. MAR06738
   H2O + salsolinol-1-carboxylate => dopamine + pyruvate  (cytosol)
   Evidence: PMID 10556560, 10556560, 8891914, 8891914, 8891914, 10556560 Closed in the default model.

83. MAR06740, EC 4.1.1.28
   salsolinol-1-carboxylate => 1,2-dehydrosalsolinol + CO2 + 2 H+  (cytosol)
   Genes: DDC
   Evidence: PMID 10556560, 8891913, 10556560, 8891913, 10556560, 8891913, 10556560, 8891913 Closed in the default model.

84. MAR06811, EC 2.5.1.18
   5-S-glutathionyl-dopamine => dopamine-O-quinone + GSH  (cytosol)
   Genes: MGST1 or GSTO2 or GSTP1 or MGST2 or GSTT2 or GSTZ1 or GSTT2B or GSTM1 or GSTM5 or GSTM3 or MGST3 or GSTO1 or HPGDS or GSTM4 or GSTA4 or GSTA3 or GSTA5 or GSTK1 or GSTM2 or GSTA1 or GSTA2
   Evidence: PMID 9164836, 10903891 Closed in the default model.

85. MAR06849, EC 1.97.1.10
   3,5-diiodo-L-thyronine + NADPH <=> 3-monoiodo-L-thyronine + iodide + NADP+  (endoplasmic reticulum)
   Genes: DIO2 or DIO1

86. MAR06841, EC 1.97.1.10
   3,5-diiodo-L-thyronine + iodide + NADP+ <=> NADPH + triiodothyronine  (endoplasmic reticulum)
   Genes: DIO2 or DIO1

87. MAR06875
   2-carboxy-2,3-dihydro-5,6-dihydroxyindole + H+ => L-dopaquinone  (cytosol)
   Evidence: PMID 11744399 Closed in the default model.

88. MAR06877
   5-S-cysteinyldopa => cysteine + L-dopaquinone  (cytosol)
   Evidence: PMID 8931873, 8819121, 8819121, 8931873, 8819121, 8931873 Closed in the default model.

89. MAR06883, EC 2.5.1.18
   5-S-glutathionyl-L-dopa => GSH + L-dopaquinone  (cytosol)
   Genes: MGST1 or GSTO2 or GSTP1 or MGST2 or GSTT2 or GSTZ1 or GSTT2B or GSTM1 or GSTM5 or GSTM3 or MGST3 or GSTO1 or HPGDS or GSTM4 or GSTA4 or GSTA3 or GSTA5 or GSTK1 or GSTM2 or GSTA1 or GSTA2
   Evidence: PMID 10903891, 10903891, 10903891, 10903891 Closed in the default model.

90. MAR07628, EC 1.11.1.7
   O2 + phenylalanine => 2-phenylacetamide + CO2 + H2O  (cytosol)
   Genes: PRDX6 or EPX or PXDN or PXDNL or LPO

91. MAR07756, EC 3.5.1.4
   2-phenylacetamide + H2O => H+ + NH3 + phenylacetate  (cytosol)
   Genes: FAAH2

92. MAR08794
   ATP + CoA + phenylacetate => AMP + phenylacetyl-CoA + PPi  (cytosol)

93. MAR08795
   glutamine + phenylacetyl-CoA => CoA + phenylacetylglutamine  (cytosol)

94. MAR08796, EC 2.3.1.13
   glycine + phenylacetyl-CoA => CoA + H+ + phenylacetylglycine  (cytosol)
   Genes: GLYAT Closed in the default model.

95. MAR08539, EC 1.14.16.1
   O2 + phenylalanine + tetrahydrobiopterin => 4alpha-hydroxytetrahydrobiopterin + tyrosine  (cytosol)
   Genes: PAH Closed in the default model.

96. MAR06826, EC 1.97.1.10, 1.97.1.11
   3,3-diiodo-L-thyronine + iodide + NADP+ <=> NADPH + triiodothyronine  (cytosol)
   Genes: DIO3 or DIO2 or DIO1

97. MAR06854, EC 1.97.1.10
   iodide + NADP+ + triiodothyronine <=> NADPH + thyroxine  (cytosol)
   Genes: DIO2 or DIO1

98. MAR06829, EC 2.8.2.-
   3,3-diiodo-L-thyronine + PAPS => 3,3-diiodo-L-thyronine-4-O-sulfate + H+ + PAP  (cytosol)
   Genes: NDST1 or UST or CHST10 or CHST8 or SULT4A1 or CHST5 or HS6ST1 or NDST4 or CHST4 or CHST7 or HS2ST1 or CHST9 or GAL3ST2 or NDST3 or NDST2 or HS6ST2 or SULT1B1 or CHST2 or GAL3ST3 or CHST6 or HS6ST3 or GAL3ST4 or SULT1C4 or SULT1C2
   Evidence: PMID 10199779, 9463486, 8767510, 11397879, 12039030 Closed in the default model.

99. MAR06831, EC 3.1.6.2
   3,3-diiodo-L-thyronine-4-O-sulfate + H2O => 3,3-diiodo-L-thyronine + H+ + sulfate  (cytosol)
   Genes: STS
   Evidence: PMID 8767510, 2765556, 7263841, 11861502, 3988241 Closed in the default model.

100. MAR06834, EC 1.97.1.10
   3,3-diiodo-L-thyronine + iodide + NADP+ <=> NADPH + reverse triiodthyronine  (cytosol)
   Genes: DIO2 or DIO1

101. MAR06838, EC 2.8.2.-
   PAPS + reverse triiodthyronine => 3,5,3-triiodothyronine-4-sulfate + H+ + PAP  (cytosol)
   Genes: SULT1B1 or SULT1C2
   Evidence: PMID 10199779, 9463486, 8767510, 11397879, 12039030 Closed in the default model.

102. MAR06839, EC 3.1.6.2
   3,5,3-triiodothyronine-4-sulfate + H2O => H+ + reverse triiodthyronine + sulfate  (cytosol)
   Genes: STS
   Evidence: PMID 3988241, 8767510, 2765556, 7263841, 11861502 Closed in the default model.

103. MAR06844, EC 2.8.2.-
   3,5-diiodo-L-thyronine + PAPS => 3,5-diiodo-L-thyronine-4-O-sulfate + H+ + PAP  (cytosol)
   Genes: SULT1B1 or SULT1C2
   Evidence: PMID 10199779, 9463486, 8767510, 11397879, 12039030 Closed in the default model.

104. MAR06845, EC 3.1.6.2
   3,5-diiodo-L-thyronine-4-O-sulfate + H2O => 3,5-diiodo-L-thyronine + H+ + sulfate  (cytosol)
   Genes: STS
   Evidence: PMID 3988241, 8767510, 2765556, 7263841, 11861502 Closed in the default model.

105. MAR06850, EC 2.8.2.-
   3-monoiodo-L-thyronine + PAPS => 3-monoiodo-L-thyronine-4-O-sulfate + H+ + PAP  (cytosol)
   Genes: SULT1B1 or SULT1C2
   Evidence: PMID 10199779, 9463486, 8767510, 11397879, 12039030 Closed in the default model.

106. MAR06851, EC 3.1.6.2
   3-monoiodo-L-thyronine-4-O-sulfate + H2O => 3-monoiodo-L-thyronine + H+ + sulfate  (cytosol)
   Genes: STS
   Evidence: PMID 3988241, 8767510, 2765556, 7263841, 11861502 Closed in the default model.

Genes: PAH, IDO1, TDO2, IDO2, AFMID, KYNU, KMO, AADAT, KYAT3, KYAT1, ACMSD, GCDH, DDC, AOC1, MAOB, MAOA, ALDH3A2, ALDH2, ALDH1B1, ALDH9A1, ALDH7A1, GOT1, GOT2, TAT, HPD, TH, TYR, COMT, LRRC51, TOMT, DBH, PNMT, ALDH3B1, ALDH3A1, ALDH3B2, ALDH1A3, ADHFE1, ADH6, ADH1A, ADH7, ADH1B, ADH5, ADH4, ADH1C, AOC3, AOC2, IL4I1, HGD, GSTZ1, FAH, PRDX6, EPX, PXDN, PXDNL, LPO, MGST1, GSTO2, GSTP1, MGST2, GSTT2, GSTT2B, GSTM1, GSTM5, GSTM3, MGST3, GSTO1, HPGDS, GSTM4, GSTA4, GSTA3, GSTA5, GSTK1, GSTM2, GSTA1, GSTA2, MPO, TPO, CRYZ, DIO3, DIO2, DIO1, NDST1, UST, CHST10, CHST8, SULT4A1, CHST5, HS6ST1, NDST4, CHST4, CHST7, HS2ST1, CHST9, GAL3ST2, NDST3, NDST2, HS6ST2, SULT1B1, CHST2, GAL3ST3, CHST6, HS6ST3, GAL3ST4, SULT1C4, SULT1C2, STS, DCT, FAAH2, GLYAT